Transport, extracellular in Staphylococcus aureus HI168 (part 2 of 2)
Subsystem of AGORA2 Staphylococcus aureus HI168, a genome-scale metabolic model of Staphylococcus aureus HI168, version 2.01. It holds 192 reactions and 151 genes.

reaction | equation | compartment | EC | gene rule | PMID
GLYTYRabc: Glycyl-L-tyrosine transport via ABC system | ATP [cytosol] + Glycyl-L-tyrosine [extracellular space] + H2O [cytosol] => ADP [cytosol] + Glycyl-L-tyrosine [cytosol] + H+ [cytosol] + phosphate [cytosol] | several | - | (SW7_RS11455 or SW7_RS11475) or (SW7_RS11485 or SW7_RS11445) or (SW7_RS11470 or SW7_RS11450) or SW7_RS05780 or (SW7_RS11460 or SW7_RS11465 or SW7_RS08115) | -
GLYt2r: Glycine Reversible Transport via Proton Symport | Glycine [extracellular space] + H+ [extracellular space] <=> Glycine [cytosol] + H+ [cytosol] | several | - | 1157001.3.2226_7.peg or 1157001.3.277_7.peg | -
H2Ot: H2O Transport via Diffusion | H2O [extracellular space] <=> H2O [cytosol] | several | - | - | -
H2St: h2s transport (diffusion) | Hydrogen sulfide [extracellular space] <=> Hydrogen sulfide [cytosol] | several | - | - | -
HEMEti: Heme transport via ABC system | ATP [cytosol] + H2O [cytosol] + Protoheme [extracellular space] => ADP [cytosol] + H+ [cytosol] + Protoheme [cytosol] + phosphate [cytosol] | several | 3.6.3.41 | SW7_RS04365 and SW7_RS04360 and (SW7_RS07540 or SW7_RS11695 or SW7_RS04370) | -
HG2abc: Mercury (Hg+2) ABC transporter | ATP [cytosol] + H2O [cytosol] + Hg2+ [cytosol] => ADP [cytosol] + H+ [cytosol] + Hg2+ [extracellular space] + phosphate [cytosol] | several | - | SW7_RS06220 or SW7_RS18520 or SW7_RS07365 | -
HISCAT1: Transport of L-Histidine by Y+ Transporter | L-histidine [cytosol] <=> L-histidine [extracellular space] | several | - | 1157001.3.152_16.peg | -
HMPyrABC: Hydroxymethylpyrimidine transport via ABC | 4-Amino-5-hydroxymethyl-2-methylpyrimidine [extracellular space] + ATP [cytosol] + H2O [cytosol] => 4-Amino-5-hydroxymethyl-2-methylpyrimidine [cytosol] + ADP [cytosol] + H+ [cytosol] + phosphate [cytosol] | several | - | 1157001.3.1542_29.peg | -
ILEt2r: L-isoleucine reversible transport via proton symport | H+ [extracellular space] + L-isoleucine [extracellular space] <=> H+ [cytosol] + L-isoleucine [cytosol] | several | - | SW7_RS07895 or SW7_RS08485 or SW7_RS13550 | -
ILEt4: Transport of L-Isoleucine  via Sodium Symport | L-isoleucine [extracellular space] + Sodium [extracellular space] => L-isoleucine [cytosol] + Sodium [cytosol] | several | - | 1157001.3.748_27.peg or 1157001.3.869_27.peg | -
INSt2: Inosine Transport in via Proton Symport, Reversible | H+ [extracellular space] + Inosine [extracellular space] <=> H+ [cytosol] + Inosine [cytosol] | several | - | SW7_RS09495 | -
LACpts: Lactose transport via PEP:Pyr PTS | Lactose [extracellular space] + Phosphoenolpyruvate [cytosol] => Lactose 6-phosphate [cytosol] + Pyruvate [cytosol] | several | 2.8.3.1 | SW7_RS04450 or SW7_RS04455 or SW7_RS04450 | -
LEUt2r: L-leucine reversible transport via proton symport | H+ [extracellular space] + L-leucine [extracellular space] <=> H+ [cytosol] + L-leucine [cytosol] | several | - | SW7_RS13550 or SW7_RS07895 or SW7_RS08485 | -
LEUt4: Transport of L-Leucine via Sodium Symport | L-leucine [extracellular space] + Sodium [extracellular space] => L-leucine [cytosol] + Sodium [cytosol] | several | - | 1157001.3.748_27.peg or 1157001.3.869_27.peg | -
LYSt3: L-lysine transport out via proton antiport (cytoplasm to extracellular) | H+ [extracellular space] + L-lysine [cytosol] => H+ [cytosol] + L-lysine [extracellular space] | several | - | SW7_RS11000 | -
L_LACt2r: L-Lactate Reversible Transport via Proton Symport | H+ [extracellular space] + L-lactate [extracellular space] <=> H+ [cytosol] + L-lactate [cytosol] | several | - | SW7_RS05295 or SW7_RS07515 | -
MALNAt: na1[c]/malate symporter | L-malate [extracellular space] + Sodium [extracellular space] <=> L-malate [cytosol] + Sodium [cytosol] | several | - | SW7_RS06885 | -
MALt2r: L-malate reversible transport via proton symport | H+ [extracellular space] + L-malate [extracellular space] <=> H+ [cytosol] + L-malate [cytosol] | several | - | SW7_RS06885 | -
MALTHXabc: maltohexaose transport via ABC system | ATP [cytosol] + H2O [cytosol] + Maltohexaose [extracellular space] => ADP [cytosol] + H+ [cytosol] + Maltohexaose [cytosol] + phosphate [cytosol] | several | - | SW7_RS08010 or SW7_RS08015 or SW7_RS08000 or SW7_RS08005 | -
MALTTRabc: Maltotriose transport via ABC system | ATP [cytosol] + H2O [cytosol] + maltotriose [extracellular space] => ADP [cytosol] + H+ [cytosol] + maltotriose [cytosol] + phosphate [cytosol] | several | 3.6.3 | SW7_RS08005 and SW7_RS08010 and SW7_RS08015 and SW7_RS08000 | -
MALTabc: maltose transport via ABC system | ATP [cytosol] + H2O [cytosol] + Maltose [extracellular space] => ADP [cytosol] + H+ [cytosol] + Maltose [cytosol] + phosphate [cytosol] | several | 3.6.3.19 | SW7_RS08000 or SW7_RS08000 or (SW7_RS08015 and SW7_RS08010 and SW7_RS08005) | -
MALTpts: maltose transport via PEP:Pyr PTS | Maltose [extracellular space] + Phosphoenolpyruvate [cytosol] => Maltose 6-phosphate [cytosol] + Pyruvate [cytosol] | several | - | SW7_RS08140 and SW7_RS08140 and unknown gene and SW7_RS11920 | -
MAN6Pt6_2: Mannose-6-phosphate transport via phosphate antiport | D-Mannose 6-phosphate [extracellular space] + 2 phosphate [cytosol] => D-Mannose 6-phosphate [cytosol] + 2 phosphate [extracellular space] | several | - | SW7_RS08040 | -
MANabc: mannose transport via ABC transporter | ATP [cytosol] + H2O [cytosol] + D-Mannose [extracellular space] => ADP [cytosol] + H+ [cytosol] + D-Mannose [cytosol] + phosphate [cytosol] | several | - | - | -
MANpts: D-mannose transport via PEP:Pyr PTS | D-Mannose [extracellular space] + Phosphoenolpyruvate [cytosol] => D-Mannose 6-phosphate [cytosol] + Pyruvate [cytosol] | several | - | unknown gene and SW7_RS06625 and SW7_RS11920 and SW7_RS06625 and SW7_RS06625 | -
METALAabc: L-methionyl-L-alanine transport via ABC system | ATP [cytosol] + H2O [cytosol] + L-methionyl-L-alanine [extracellular space] => ADP [cytosol] + H+ [cytosol] + L-methionyl-L-alanine [cytosol] + phosphate [cytosol] | several | - | (SW7_RS11455 or SW7_RS11475) or (SW7_RS11485 or SW7_RS11445) or (SW7_RS11470 or SW7_RS11450) or SW7_RS05780 or (SW7_RS11460 or SW7_RS11465 or SW7_RS08115) | -
METDabc: D-methionine transport via ABC system | ATP [cytosol] + H2O [cytosol] + D-Methionine [extracellular space] => ADP [cytosol] + H+ [cytosol] + D-Methionine [cytosol] + phosphate [cytosol] | several | - | (SW7_RS11065 or SW7_RS09125) and (SW7_RS11070 or SW7_RS09130) and unknown gene | -
METSOX1abc: L-methionine S-oxide transport via ABC system | ATP [cytosol] + H2O [cytosol] + L-Methionine Sulfoxide [extracellular space] => ADP [cytosol] + H+ [cytosol] + L-Methionine Sulfoxide [cytosol] + phosphate [cytosol] | several | - | unknown gene and (SW7_RS11065 or SW7_RS09125) and (SW7_RS11070 or SW7_RS09130) | -
METSOX2abc: L-methionine R-oxide transport via ABC system | ATP [cytosol] + H2O [cytosol] + L-methionine-R-sulfoxide [extracellular space] => ADP [cytosol] + H+ [cytosol] + L-methionine-R-sulfoxide [cytosol] + phosphate [cytosol] | several | - | (SW7_RS11065 or SW7_RS09125) and (SW7_RS09130 or SW7_RS11070) and unknown gene | -
METabc: L-methionine transport via ABC system | ATP [cytosol] + H2O [cytosol] + L-methionine [extracellular space] => ADP [cytosol] + H+ [cytosol] + L-methionine [cytosol] + phosphate [cytosol] | several | - | 1157001.3.1002_23.peg or 1157001.3.1004_25.peg or 1157001.3.1375_23.peg or 1157001.3.1377_25.peg or 1157001.3.521_28.peg or 1157001.3.522_27.peg or 1157001.3.523_26.peg | -
METt2r: L-methionine reversible transport via proton symport | H+ [extracellular space] + L-methionine [extracellular space] <=> H+ [cytosol] + L-methionine [cytosol] | several | - | 1157001.3.162.peg | -
MK8t: Menaquinone Secretion/ Uptake (Menaquinone 8) | Menaquinone 8 [cytosol] <=> Menaquinone 8 [extracellular space] | several | - | - | -
MNLpts: mannitol transport via PEP:Pyr PTS | D-Mannitol [extracellular space] + Phosphoenolpyruvate [cytosol] => D-Mannitol 1-phosphate [cytosol] + Pyruvate [cytosol] | several | - | SW7_RS17915 and SW7_RS17925 and unknown gene and SW7_RS11920 and SW7_RS17915 | -
MNabc: manganese transport via ABC system | ATP [cytosol] + H2O [cytosol] + Mn2+ [extracellular space] => ADP [cytosol] + H+ [cytosol] + Mn2+ [cytosol] + phosphate [cytosol] | several | 3.6.3.35 | SW7_RS10165 and SW7_RS10160 and SW7_RS10155 and unknown gene | -
MNt2: manganese transport in via proton symport | H+ [extracellular space] + Mn2+ [extracellular space] => H+ [cytosol] + Mn2+ [cytosol] | several | - | SW7_RS12025 | -
MQN7te: Menaquinone 7 secretion | Menaquinone 7 [cytosol] => Menaquinone 7 [extracellular space] | several | - | - | -
NACt2r: Nicotinic acid transport by proton symport reversible | H+ [cytosol] + Nicotinate [cytosol] <=> H+ [extracellular space] + Nicotinate [extracellular space] | several | - | - | -
NAt3: sodium transport out via proton antiport | H+ [extracellular space] + Sodium [cytosol] => H+ [cytosol] + Sodium [extracellular space] | several | - | (SW7_RS11550 or SW7_RS10150 or SW7_RS05645) or (SW7_RS04960 and (SW7_RS11550 or SW7_RS10150 or SW7_RS05645)) | -
NCAMt2r: Nicotinamide transport by proton symport reversible | H+ [cytosol] + Nicotinamide [cytosol] <=> H+ [extracellular space] + Nicotinamide [extracellular space] | several | - | - | -
NH4tb: Transport of Ammonium ion | Ammonium [extracellular space] <=> Ammonium [cytosol] | several | 3.2.1.18 | - | -
NIabc: nickel transport via ABC system | ATP [cytosol] + H2O [cytosol] + nickel [extracellular space] => ADP [cytosol] + H+ [cytosol] + nickel [cytosol] + phosphate [cytosol] | several | 3.6.3.24 | SW7_RS06900 | -
NO3t2: nitrate transport in via proton symport | H+ [extracellular space] + Nitrate [extracellular space] => H+ [cytosol] + Nitrate [cytosol] | several | - | SW7_RS05395 | -
NO3t7: nitrate transport in via nitrite antiport | Nitrite [cytosol] + Nitrate [extracellular space] => Nitrite [extracellular space] + Nitrate [cytosol] | several | - | 1157001.3.225_9.peg | -
O2t5i: O2 transport in via diffusion | O2 [extracellular space] => O2 [cytosol] | several | - | - | -
OCDCAt2: Octadecanoate transport via proton symport | H+ [extracellular space] + octadecanoate (n-C18:0) [extracellular space] => H+ [cytosol] + octadecanoate (n-C18:0) [cytosol] | several | - | - | -
PBt: Lead (Pb+2) ABC transporter | ATP [cytosol] + H2O [cytosol] + Lead [cytosol] => ADP [cytosol] + H+ [cytosol] + Lead [extracellular space] + phosphate [cytosol] | several | - | SW7_RS18520 or SW7_RS06220 or SW7_RS07365 | -
PIMEtr: pimelate transport via diffusion, reversible | Pimelate [extracellular space] <=> Pimelate [cytosol] | several | - | - | -
PIabc: phosphate transport via ABC system | ATP [cytosol] + H2O [cytosol] + phosphate [extracellular space] => ADP [cytosol] + H+ [cytosol] + 2 phosphate [cytosol] | several | 3.6.3.27 | SW7_RS13450 and SW7_RS13445 and SW7_RS13455 and SW7_RS13440 | -
PIt6bi: PIt6b irreversible | H+ [extracellular space] + phosphate [extracellular space] => H+ [cytosol] + phosphate [cytosol] | several | - | SW7_RS10315 | -
PIt7ir | 3 Sodium [extracellular space] + phosphate [extracellular space] => 3 Sodium [cytosol] + phosphate [cytosol] | several | - | SW7_RS07490 | -
PNTOt4: Pantothenate sodium symporter | Sodium [extracellular space] + (R)-Pantothenate [extracellular space] => Sodium [cytosol] + (R)-Pantothenate [cytosol] | several | - | 1157001.3.2499_1.peg | -
PPIt2e: Diphosphate export via proton symport | H+ [cytosol] + Diphosphate [cytosol] => H+ [extracellular space] + Diphosphate [extracellular space] | several | - | SW7_RS10315 | -
PROPAT4te: Transport of Proline via Pat4 | L-proline [extracellular space] <=> L-proline [cytosol] | several | - | SW7_RS09755 | -
PROt2: L proline transport in via proton symport | H+ [extracellular space] + L-proline [extracellular space] => H+ [cytosol] + L-proline [cytosol] | several | - | SW7_RS09755 | -
PROt4: Na+/Proline-L Symporter | Sodium [extracellular space] + L-proline [extracellular space] => Sodium [cytosol] + L-proline [cytosol] | several | - | SW7_RS16750 | -
PTRCabc: Putrescine-ABC transport | ATP [cytosol] + H2O [cytosol] + Putrescine [extracellular space] => ADP [cytosol] + H+ [cytosol] + phosphate [cytosol] + Putrescine [cytosol] | several | 3.6.3.31 | SW7_RS12010 and SW7_RS12005 and SW7_RS12000 and SW7_RS11995 and unknown genes | -
RIBFLVt2r: riboflavin transport in via proton symport reversible | H+ [extracellular space] + Riboflavin [extracellular space] <=> H+ [cytosol] + Riboflavin [cytosol] | several | - | SW7_RS13925 | -
SALCpts: salicin transport via PEP:Pyr PTS | Phosphoenolpyruvate [cytosol] + Salicin [extracellular space] => Pyruvate [cytosol] + Salicin 6-phosphate [cytosol] | several | - | unknown gene and SW7_RS11920 and unknown genes | -
SBTpts: D sorbitol transport via PEPPyr PTS | Phosphoenolpyruvate [cytosol] + D-glucitol [extracellular space] => Pyruvate [cytosol] + D-Sorbitol 6-phosphate [cytosol] | several | - | unknown gene and SW7_RS11920 and unknown genes | -
SERt2r: L-serine reversible transport via proton symport | H+ [extracellular space] + L-serine [extracellular space] <=> H+ [cytosol] + L-serine [cytosol] | several | - | SW7_RS15215 or SW7_RS05640 | -
SHEMEabc: Siroheme transport via ABC system | ATP [cytosol] + H2O [cytosol] + Siroheme [extracellular space] => ADP [cytosol] + H+ [cytosol] + phosphate [cytosol] + Siroheme [cytosol] | several | - | - | -
SO4t2: sulfate transport in via proton symport | H+ [extracellular space] + sulfate [extracellular space] <=> H+ [cytosol] + sulfate [cytosol] | several | - | - | -
SPMDabc: spermidine transport via ABC system | ATP [cytosol] + H2O [cytosol] + Spermidine [extracellular space] => ADP [cytosol] + H+ [cytosol] + phosphate [cytosol] + Spermidine [cytosol] | several | 3.6.3.31 | SW7_RS12010 and SW7_RS12005 and SW7_RS12000 and SW7_RS11995 and unknown genes | -
SUCCt2r: succinate transport via proton symport | H+ [extracellular space] + Succinate [extracellular space] <=> H+ [cytosol] + Succinate [cytosol] | several | - | - | -
SUCpts: sucrose transport via PEP:Pyr PTS | Phosphoenolpyruvate [cytosol] + Sucrose [extracellular space] => Pyruvate [cytosol] + Sucrose 6-phosphate [cytosol] | several | 2.7.1.69 | SW7_RS11920 and unknown gene and SW7_RS05350 and SW7_RS05350 | -
THMDt2r: Thymidine Transport in via Proton Symport Reversible | H+ [extracellular space] + Thymidine [extracellular space] <=> H+ [cytosol] + Thymidine [cytosol] | several | - | SW7_RS09495 | -
THMDt4: Thymidine Transport in via Sodium Symport | Sodium [extracellular space] + Thymidine [extracellular space] => Sodium [cytosol] + Thymidine [cytosol] | several | - | SW7_RS08520 | -
THMabc: thiamine transport via ABC system | ATP [cytosol] + H2O [cytosol] + Thiamin [extracellular space] => ADP [cytosol] + H+ [cytosol] + phosphate [cytosol] + Thiamin [cytosol] | several | - | - | -
THMtrbc: Thiamine Transprot (Passive - Red Blood Cell) | Thiamin [extracellular space] <=> Thiamin [cytosol] | several | - | - | -
TMAOt2r: Trimethylamine N-oxide transport via proton symport, reversible | H+ [extracellular space] + Trimethylamine N-oxide [extracellular space] <=> H+ [cytosol] + Trimethylamine N-oxide [cytosol] | several | - | - | -
TMAt2r: Trimethylamine transport via proton symport, reversible | H+ [extracellular space] + trimethylamine [extracellular space] <=> H+ [cytosol] + trimethylamine [cytosol] | several | - | - | -
TREpts: trehalose transport via PEP:Pyr PTS | Phosphoenolpyruvate [cytosol] + Trehalose [extracellular space] => Pyruvate [cytosol] + alpha,alpha-Trehalose 6-phosphate [cytosol] | several | 2.7.1.69 | SW7_RS09185 and SW7_RS09185 and unknown gene and SW7_RS11920 | -
URAt2: uracil transport in via proton symport | H+ [extracellular space] + uracil [extracellular space] => H+ [cytosol] + uracil [cytosol] | several | - | SW7_RS12490 | -
UREAt: Urea Transport via Facilitate Diffusion | Urea [extracellular space] <=> Urea [cytosol] | several | - | SW7_RS04895 | -
URIt2r: Uridine Transport in via Proton Symport Reversible | H+ [extracellular space] + Uridine [extracellular space] <=> H+ [cytosol] + Uridine [cytosol] | several | - | SW7_RS09495 | -
URIt4: Uridine Transport in via Sodium Symport | Sodium [extracellular space] + Uridine [extracellular space] => Sodium [cytosol] + Uridine [cytosol] | several | - | SW7_RS08520 | -
VALt2r: L-valine reversible transport via proton symport | H+ [extracellular space] + L-valine [extracellular space] <=> H+ [cytosol] + L-valine [cytosol] | several | - | SW7_RS13550 or SW7_RS08485 or SW7_RS07895 | -
VALt4: L-Valine Transport in via Sodium Symport | Sodium [extracellular space] + L-valine [extracellular space] => Sodium [cytosol] + L-valine [cytosol] | several | - | 1157001.3.748_27.peg or 1157001.3.869_27.peg | -
XANt2: xanthine transport in via proton symport | H+ [extracellular space] + Xanthine [extracellular space] => H+ [cytosol] + Xanthine [cytosol] | several | - | 1157001.3.951.peg | -
ZNabc: zinc transport via ABC system | ATP [cytosol] + H2O [cytosol] + Zinc [extracellular space] => ADP [cytosol] + H+ [cytosol] + phosphate [cytosol] + Zinc [cytosol] | several | 3.6.3.5 | SW7_RS14575 and SW7_RS14580 and unknown gene | -
r1144: Major Facilitator (Mfs) Tcdb:2.A.18.6.3 | L-glutamate [extracellular space] + Sodium [extracellular space] => L-glutamate [cytosol] + Sodium [cytosol] | several | - | SW7_RS05180 | -
r1421: Free Diffusion | formaldehyde [extracellular space] <=> formaldehyde [cytosol] | several | - | - | -
r2137: Major Facilitator(MFS) TCDB:2.A.1.14.6 | Chloride [extracellular space] <=> Chloride [cytosol] | several | - | - | -
t7ACZP: 7-Aminoclonazepam transport, reversible, hypothetical reaction | 7-Aminoclonazepam [extracellular space] <=> 7-Aminoclonazepam [cytosol] | several | - | - | -
tANZP: 7-Amino Nitrozepam transport, reversible, hypothetical reaction | 7-Amino Nitrozepam [extracellular space] <=> 7-Amino Nitrozepam [cytosol] | several | - | - | -
tCAP: Chloramphenicol transport, reversible, hypothetical reaction | Chloramphenicol [extracellular space] <=> Chloramphenicol [cytosol] | several | - | - | -
tCZP: Clonazepam transport, reversible, hypothetical reaction | Clonazepam [extracellular space] <=> Clonazepam [cytosol] | several | - | - | -
tNCAP: Nitrosochloramphenicol transport, reversible, hypothetical reaction | Nitrosochloramphenicol [extracellular space] <=> Nitrosochloramphenicol [cytosol] | several | - | - | -
tNZP: Nitrazepam transport, reversible, hypothetical reaction | Nitrazepam, Benzalin, Neozepam [extracellular space] <=> Nitrazepam, Benzalin, Neozepam [cytosol] | several | - | - | -
ADOCBLabc: Adenosylcobalamin transport via ABC system | Adenosylcobalamin [extracellular space] + ATP [cytosol] + H2O [cytosol] => Adenosylcobalamin [cytosol] + ADP [cytosol] + H+ [cytosol] + phosphate [cytosol] | several | - | 1157001.3.1159_55.peg or 1157001.3.12_55.peg | -
CBLTDe: Release of B12 by SIMPle Diffusion | Adenosylcobalamin [cytosol] => Adenosylcobalamin [extracellular space] | several | - | - | -
CBL1abc: Cob(1)alamin transport via ABC system | ATP [cytosol] + Cob(I)alamin [extracellular space] + H2O [cytosol] => ADP [cytosol] + Cob(I)alamin [cytosol] + H+ [cytosol] + phosphate [cytosol] | several | 3.6.3.33 | - | -
CBl1te: Cobalamin secretion | Cob(I)alamin [cytosol] => Cob(I)alamin [extracellular space] | several | - | - | -
Cuabc: Copper transport via ABC system | ATP [cytosol] + Cu2+ [extracellular space] + H2O [cytosol] => ADP [cytosol] + Cu2+ [cytosol] + H+ [cytosol] + phosphate [cytosol] | several | 3.6.3.4 | SW7_RS18520 or SW7_RS06220 or SW7_RS07365 | -
Cut1: Copper export via ATPase | ATP [cytosol] + Cu2+ [cytosol] + H2O [cytosol] => ADP [cytosol] + Cu2+ [extracellular space] + H+ [cytosol] + phosphate [cytosol] | several | 3.6.3, 3.6.3.4 | SW7_RS07365 or SW7_RS06220 or SW7_RS18520 | -
HKt: H+/K+ Gastric/Non-Gastric P-ATPase And ABC ATPase | ATP [cytosol] + H2O [cytosol] + potassium [extracellular space] => ADP [cytosol] + H+ [extracellular space] + potassium [cytosol] + phosphate [cytosol] | several | 3.6.3.10, 3.6.3.12 | SW7_RS17540 or SW7_RS17545 or SW7_RS17535 | -
Kt1r: potassium transport via uniport reversible (facilitated diffusion) | potassium [extracellular space] <=> potassium [cytosol] | several | - | - | -
Kt3: potassium proton antiporter irreversible | H+ [extracellular space] + potassium [cytosol] => H+ [cytosol] + potassium [extracellular space] | several | - | SW7_RS11940 | -
NH4t4: ammonium transport out via K+ antiport | potassium [cytosol] + Ammonium [extracellular space] => potassium [extracellular space] + Ammonium [cytosol] | several | - | SW7_RS17355 | -
MG2abc: magnesium transport via ABC system | ATP [cytosol] + H2O [cytosol] + magnesium [extracellular space] => ADP [cytosol] + H+ [cytosol] + magnesium [cytosol] + phosphate [cytosol] | several | 3.6.3.2 | - | -
MGt5: magnesium transport in/out via permease (no H+) | magnesium [cytosol] <=> magnesium [extracellular space] | several | - | SW7_RS05190 or SW7_RS05345 | -
RIBABCte: D-ribose transport out via ABC system | ATP [cytosol] + H2O [cytosol] + D-ribose [cytosol] => ADP [cytosol] + H+ [cytosol] + phosphate [cytosol] + D-ribose [extracellular space] | several | - | unknown gene and SW7_RS08275 and unknown genes | -
RIBabc: D-ribose transport via ABC system | ATP [cytosol] + H2O [cytosol] + D-ribose [extracellular space] => ADP [cytosol] + H+ [cytosol] + phosphate [cytosol] + D-ribose [cytosol] | several | 3.6.3.17 | unknown genes and SW7_RS08275 and unknown gene) or SW7_RS08280 | -